One subsystem of 1126011.4 (emmamglass/PATHGENN), a genome-scale metabolic model of Listeria monocytogenes 07PF0776: 7 reactions and 9 genes.
The model file names no subsystems; reactions are grouped by the subsystem or pathway that their identifiers have in BiGG, VMH, KEGG or MetaCyc, so a group may be only a fragment of its pathway.
The model names genes by KEGG entries, such as lmf:LMOf2365_1099. These are probably homologs, not this organism's own genes.

- UTP + Glucose-1-phosphate <-> UDP-glucose + PPi in the cytosol. GALU (EC 2.7.7.9), encoded by lmf:LMOf2365_1099.
- Xylitol + NAD <-> D-Lyxulose + NADH + H+ in the cytosol. 2,3-cis-polyol(DPN) dehydrogenase (C3-5) (EC 1.1.1.9), encoded by lmc:Lm4b_02637 or lmf:LMOf2365_2643 or lmc:Lm4b_00528.
- Ribitol 5-phosphate + CTP <-> CDP-ribitol + PPi in the cytosol. CTP:D-ribitol-5-phosphate cytidylyltransferase (EC 2.7.7.40), encoded by lmf:LMOf2365_1100.
- NADP + Ribitol 5-phosphate <-> NADPH + H+ + D-Ribulose5-phosphate in the cytosol. D-Ribitol-5-phosphate:NADP+ 2-oxidoreductase (EC 1.1.1.137, 1.1.1.405), encoded by lmf:LMOf2365_1101.
- beta-D-Xylose + NADP <-> D-Xylonolactone + NADPH + H+ in the cytosol. D-xylose:NADP+ 1-oxidoreductase (EC 1.1.1.179), encoded by ppeo:ABE82_04575.
- L-Lyxulose + ATP <-> ADP + H+ + L-Xylulose 1-phosphate in the cytosol. Atp:L-Xylulose 1-Phosphotransferase (EC 2.7.1.5), encoded by lmc:Lm4b_02821.
- L-Xylulose 1-phosphate <-> Glycerone-phosphate + Glycolaldehyde in the cytosol. L-Xylulose 1-Phosphate Glycolaldehyde-Lyase (Glycerone-Phosphate-Forming) (EC 4.1.2.19), encoded by lmc:Lm4b_02819.

Genes: lmf:LMOf2365_1099, lmc:Lm4b_02637, lmf:LMOf2365_2643, lmc:Lm4b_00528, lmf:LMOf2365_1100, lmc:Lm4b_02819, lmf:LMOf2365_1101, ppeo:ABE82_04575, lmc:Lm4b_02821

Subsystem: Pentose and glucuronate interconversions